2-Oxocarboxylic acid metabolism - Brachyspira hyodysenteriae ATCC 27164
KEGG pathway bhd01210
Organism: Brachyspira hyodysenteriae ATCC 27164 (Prokaryotes > Bacteria > Spirochaetota > Brachyspira)
Projected from a reference pathway through KEGG orthologs, so not all of it need apply to this organism.
Class: Pathway map

[Ornithine biosynthesis, glutamate => ornithine (module M00028, complete in this genome)]
1. L-Glutamate => N-Acetyl-L-glutamate. Acetyl-CoA + L-Glutamate <=> CoA + N-Acetyl-L-glutamate (R00259, EC 2.3.1.1). Catalysed by glutamate N-acetyltransferase / amino-acid N-acetyltransferase: BHYOB78_00305, BHYOB78_07685.
2. N-Acetyl-L-glutamate => N-Acetyl-L-glutamate 5-phosphate. ATP + N-Acetyl-L-glutamate <=> ADP + N-Acetyl-L-glutamate 5-phosphate (R02649, EC 2.7.2.8). Catalysed by acetylglutamate kinase: BHYOB78_00300.
3. N-Acetyl-L-glutamate 5-phosphate => N-Acetyl-L-glutamate 5-semialdehyde. N-Acetyl-L-glutamate 5-semialdehyde + Orthophosphate + NADP+ <=> N-Acetyl-L-glutamate 5-phosphate + NADPH + H+ (R03443, EC 1.2.1.38). Catalysed by N-acetyl-gamma-glutamyl-phosphate reductase: BHYOB78_00310.
4. N-Acetyl-L-glutamate 5-semialdehyde => N-Acetylornithine. N-Acetylornithine + 2-Oxoglutarate <=> N-Acetyl-L-glutamate 5-semialdehyde + L-Glutamate (R02283, EC 2.6.1.11). Catalysed by acetylornithine/N-succinyldiaminopimelate aminotransferase: BHYOB78_00295.
5. N-Acetylornithine => L-Ornithine. N-Acetylornithine + L-Glutamate <=> L-Ornithine + N-Acetyl-L-glutamate (R02282, EC 2.3.1.35). Catalysed by glutamate N-acetyltransferase / amino-acid N-acetyltransferase: BHYOB78_00305, BHYOB78_07685.

[Leucine biosynthesis, 2-oxoisovalerate => 2-oxoisocaproate (module M00432, complete in this genome)]
1. 3-Methyl-2-oxobutanoic acid + Acetyl-CoA => alpha-Isopropylmalate. alpha-Isopropylmalate + CoA <=> Acetyl-CoA + 3-Methyl-2-oxobutanoic acid + H2O (R01213, EC 2.3.3.13). Catalysed by 2-isopropylmalate synthase: BHYOB78_10805.
2. alpha-Isopropylmalate => (2R,3S)-3-Isopropylmalate. alpha-Isopropylmalate <=> 2-Isopropylmaleate + H2O (R03968, EC 4.2.1.33). Catalysed by 3-isopropylmalate/(R)-2-methylmalate dehydratase large subunit: BHYOB78_10810; 3-isopropylmalate/(R)-2-methylmalate dehydratase small subunit: BHYOB78_10815. Then: (2R,3S)-3-Isopropylmalate <=> 2-Isopropylmaleate + H2O (R04001, EC 4.2.1.33). Catalysed by 3-isopropylmalate/(R)-2-methylmalate dehydratase large subunit: BHYOB78_10810; 3-isopropylmalate/(R)-2-methylmalate dehydratase small subunit: BHYOB78_10815.
3. (2R,3S)-3-Isopropylmalate => 4-Methyl-2-oxopentanoate. (2R,3S)-3-Isopropylmalate + NAD+ <=> (2S)-2-Isopropyl-3-oxosuccinate + NADH + H+ (R04426, EC 1.1.1.85). Catalysed by 3-isopropylmalate dehydrogenase: BHYOB78_10820. Then: 4-Methyl-2-oxopentanoate + CO2 <=> (2S)-2-Isopropyl-3-oxosuccinate (R01652). Non-enzymatic.

[Valine/isoleucine biosynthesis, pyruvate => valine / 2-oxobutanoate => isoleucine (module M00019, partly present)]
1. Pyruvate => (S)-2-Acetolactate. (S)-2-Acetolactate + CO2 <=> 2 Pyruvate (R00226, EC 2.2.1.6). Catalysed by acetolactate synthase I/II/III large subunit: BHYOB78_10790; acetolactate synthase I/III small subunit: BHYOB78_10795.
2. (S)-2-Acetolactate <=> 3-Hydroxy-3-methyl-2-oxobutanoic acid (R05071, EC 1.1.1.86). Catalysed by ketol-acid reductoisomerase: BHYOB78_10800.
3. 3-Hydroxy-3-methyl-2-oxobutanoic acid => (R)-2,3-Dihydroxy-3-methylbutanoate. (R)-2,3-Dihydroxy-3-methylbutanoate + NADP+ <=> 3-Hydroxy-3-methyl-2-oxobutanoic acid + NADPH + H+ (R04440, EC 1.1.1.86). Catalysed by ketol-acid reductoisomerase: BHYOB78_10800.
  Alternative to steps 2-3: (S)-2-Acetolactate => (R)-2,3-Dihydroxy-3-methylbutanoate. (R)-2,3-Dihydroxy-3-methylbutanoate + NADP+ <=> (S)-2-Acetolactate + NADPH + H+ (R04439, EC 1.1.1.86). Catalysed by ketol-acid reductoisomerase: BHYOB78_10800.
4. (R)-2,3-Dihydroxy-3-methylbutanoate => 3-Methyl-2-oxobutanoic acid. (R)-2,3-Dihydroxy-3-methylbutanoate <=> 3-Methyl-2-oxobutanoic acid + H2O (R04441, EC 4.2.1.9). Catalysed by dihydroxy-acid dehydratase: BHYOB78_02320.
5. 3-Methyl-2-oxobutanoic acid <=> L-Valine. Reaction R01214. No gene is listed for this step.
6. New starting compound: 2-Oxobutanoate => (S)-2-Aceto-2-hydroxybutanoate. Pyruvate + 2-Oxobutanoate <=> (S)-2-Aceto-2-hydroxybutanoate + CO2 (R08648, EC 2.2.1.6). Catalysed by acetolactate synthase I/II/III large subunit: BHYOB78_10790; acetolactate synthase I/III small subunit: BHYOB78_10795.
7. (S)-2-Aceto-2-hydroxybutanoate <=> (R)-3-Hydroxy-3-methyl-2-oxopentanoate (R05069, EC 1.1.1.86). Catalysed by ketol-acid reductoisomerase: BHYOB78_10800.
8. (R)-3-Hydroxy-3-methyl-2-oxopentanoate => (R)-2,3-Dihydroxy-3-methylpentanoate. (R)-2,3-Dihydroxy-3-methylpentanoate + NADP+ <=> (R)-3-Hydroxy-3-methyl-2-oxopentanoate + NADPH + H+ (R05068, EC 1.1.1.86). Catalysed by ketol-acid reductoisomerase: BHYOB78_10800.
9. (R)-2,3-Dihydroxy-3-methylpentanoate => (S)-3-Methyl-2-oxopentanoic acid. (R)-2,3-Dihydroxy-3-methylpentanoate <=> (S)-3-Methyl-2-oxopentanoic acid + H2O (R05070, EC 4.2.1.9). Catalysed by dihydroxy-acid dehydratase: BHYOB78_02320.
10. (S)-3-Methyl-2-oxopentanoic acid <=> L-Isoleucine. Reaction R02199. No gene is listed for this step.

[Isoleucine biosynthesis, pyruvate => 2-oxobutanoate (module M00535, partly present)]
1. Pyruvate => (R)-2-Methylmalate. Reaction R07399. No gene is listed for this step.
2. (R)-2-Methylmalate => 2-Methylmaleate. (R)-2-Methylmalate <=> 2-Methylmaleate + H2O (R03896, EC 4.2.1.35). Catalysed by 3-isopropylmalate/(R)-2-methylmalate dehydratase large subunit: BHYOB78_10810; 3-isopropylmalate/(R)-2-methylmalate dehydratase small subunit: BHYOB78_10815.
3. 2-Methylmaleate => D-erythro-3-Methylmalate. 2-Methylmaleate + H2O <=> D-erythro-3-Methylmalate (R03898, EC 4.2.1.35). Catalysed by 3-isopropylmalate/(R)-2-methylmalate dehydratase large subunit: BHYOB78_10810; 3-isopropylmalate/(R)-2-methylmalate dehydratase small subunit: BHYOB78_10815.
4. D-erythro-3-Methylmalate => 2-Oxobutanoate. 2-Oxobutanoate + CO2 + NADH + H+ <=> D-erythro-3-Methylmalate + NAD+ (R00994, EC 1.1.1.85). Catalysed by 3-isopropylmalate dehydrogenase: BHYOB78_10820.

[Further reactions]
  L-Aspartate => 4-Phospho-L-aspartate. ATP + L-Aspartate <=> ADP + 4-Phospho-L-aspartate (R00480, EC 2.7.2.4). Catalysed by aspartate kinase: BHYOB78_07550.
  4-Phospho-L-aspartate => L-Aspartate 4-semialdehyde. L-Aspartate 4-semialdehyde + Orthophosphate + NADP+ <=> 4-Phospho-L-aspartate + NADPH + H+ (R02291, EC 1.2.1.11). Catalysed by aspartate-semialdehyde dehydrogenase: BHYOB78_07820.
  Links 2-Oxoglutarate + L-Phenylalanine and L-Glutamate + Phenylpyruvate. L-Phenylalanine + 2-Oxoglutarate <=> Phenylpyruvate + L-Glutamate (R00694, EC 2.6.1.1). Catalysed by aspartate aminotransferase: BHYOB78_11270, BHYOB78_11275.
  Links 2-Oxoglutarate + L-Tyrosine and L-Glutamate + 3-(4-Hydroxyphenyl)pyruvate. L-Tyrosine + 2-Oxoglutarate <=> 3-(4-Hydroxyphenyl)pyruvate + L-Glutamate (R00734, EC 2.6.1.1). Catalysed by aspartate aminotransferase: BHYOB78_11270, BHYOB78_11275.
  2-Oxoglutarate => Succinyl-CoA. 2 Reduced ferredoxin + Succinyl-CoA + CO2 + 2 H+ <=> 2 Oxidized ferredoxin + 2-Oxoglutarate + CoA (R01197, EC 1.2.7.11, 1.2.7.3). Catalysed by 2-oxoglutarate/2-oxoacid ferredoxin oxidoreductase subunit alpha: BHYOB78_06425; 2-oxoglutarate/2-oxoacid ferredoxin oxidoreductase subunit beta: BHYOB78_06420; 2-oxoglutarate ferredoxin oxidoreductase subunit delta: BHYOB78_06430; 2-oxoglutarate ferredoxin oxidoreductase subunit gamma: BHYOB78_06415.
  2-Oxoadipate <=> L-2-Aminoadipate. L-2-Aminoadipate + 2-Oxoglutarate <=> 2-Oxoadipate + L-Glutamate (R01939, EC 2.6.1.39). Catalysed by 2-aminoadipate transaminase: BHYOB78_11985.
  Pyruvate => Acetyl-CoA. 2 Reduced ferredoxin + Acetyl-CoA + CO2 + 2 H+ <=> 2 Oxidized ferredoxin + Pyruvate + CoA (R01196, EC 1.2.7.1, 1.2.7.11). Catalysed by pyruvate ferredoxin oxidoreductase alpha subunit: BHYOB78_06450; pyruvate ferredoxin oxidoreductase gamma subunit: BHYOB78_06455; 2-oxoglutarate/2-oxoacid ferredoxin oxidoreductase subunit alpha: BHYOB78_06425; 2-oxoglutarate/2-oxoacid ferredoxin oxidoreductase subunit beta: BHYOB78_06420.
  2-Oxobutanoate => Propanoyl-CoA. 2 Oxidized ferredoxin + 2-Oxobutanoate + CoA <=> 2 Reduced ferredoxin + Propanoyl-CoA + CO2 + 2 H+ (R01199, EC 1.2.7.1). Catalysed by pyruvate ferredoxin oxidoreductase alpha subunit: BHYOB78_06450; pyruvate ferredoxin oxidoreductase gamma subunit: BHYOB78_06455.
  Oxaloacetate <=> L-Aspartate. L-Aspartate + 2-Oxoglutarate <=> Oxaloacetate + L-Glutamate (R00355, EC 2.6.1.1). Catalysed by aspartate aminotransferase: BHYOB78_11270, BHYOB78_11275.
  alpha-Isopropylmalate => (2R,3S)-3-Isopropylmalate. (2R,3S)-3-Isopropylmalate <=> alpha-Isopropylmalate (R10170, EC 4.2.1.33). Catalysed by 3-isopropylmalate/(R)-2-methylmalate dehydratase large subunit: BHYOB78_10810; 3-isopropylmalate/(R)-2-methylmalate dehydratase small subunit: BHYOB78_10815.
  (2R,3S)-3-Isopropylmalate => 4-Methyl-2-oxopentanoate. (2R,3S)-3-Isopropylmalate + NAD+ <=> 4-Methyl-2-oxopentanoate + CO2 + NADH + H+ (R10052, EC 1.1.1.85). Catalysed by 3-isopropylmalate dehydrogenase: BHYOB78_10820.
  L-Alanine <=> Pyruvate. L-Alanine + Glyoxylate <=> Pyruvate + Glycine (R00369, EC 2.6.1.-). Catalysed by 2-aminoadipate transaminase: BHYOB78_11985.
  2-(2'-Methylthio)ethylmalic acid <=> 3-(2'-Methylthio)ethylmalic acid (R08620, EC 4.2.1.170). Catalysed by 3-isopropylmalate/(R)-2-methylmalate dehydratase large subunit: BHYOB78_10810.
  2-(3'-Methylthio)propylmalic acid <=> 3-(3'-Methylthio)propylmalic acid (R08624, EC 4.2.1.170). Catalysed by 3-isopropylmalate/(R)-2-methylmalate dehydratase large subunit: BHYOB78_10810.
  2-(4'-Methylthio)butylmalic acid <=> 3-(4'-Methylthio)butylmalic acid (R08628, EC 4.2.1.170). Catalysed by 3-isopropylmalate/(R)-2-methylmalate dehydratase large subunit: BHYOB78_10810.
  2-(5'-Methylthio)pentylmalic acid <=> 3-(5'-Methylthio)pentylmalic acid (R08634, EC 4.2.1.170). Catalysed by 3-isopropylmalate/(R)-2-methylmalate dehydratase large subunit: BHYOB78_10810.
  2-(6'-Methylthio)hexylmalic acid <=> 3-(6'-Methylthio)hexylmalic acid (R08641, EC 4.2.1.170). Catalysed by 3-isopropylmalate/(R)-2-methylmalate dehydratase large subunit: BHYOB78_10810.
  2-(7'-Methylthio)heptylmalic acid <=> 3-(7'-Methylthio)heptylmalic acid (R08645, EC 4.2.1.170). Catalysed by 3-isopropylmalate/(R)-2-methylmalate dehydratase large subunit: BHYOB78_10810.

[Modules complete in this genome]
  Ornithine biosynthesis, glutamate => ornithine (M00028)
  Leucine biosynthesis, 2-oxoisovalerate => 2-oxoisocaproate (M00432)
